Organism: Mus musculus
Category: Metabolite Pathway / Metabolic

Description:
A triglyceride (TG, triacylglycerol, TAG, or triacylglyceride) is an ester derived from glycerol and three fatty acids. Triglycerides are the main constituents of body fat in humans and other animals, as well as vegetable fat. They are also present in the blood to enable the bidirectional transference of adipose fat and blood glucose from the liver, and are a major component of human skin oils. (Wikipedia) De novo biosynthesis of triglycerides is also known as the phosphatidic acid pathway, and it is mainly associated with the liver and adipose tissue. All membrane-localized enzymes are coloured dark green in the image. First, dihydroxyacetone phosphate (or glycerone phosphate) from glycolysis is used by the cytosolic enzyme glycerol-3-phosphate dehydrogenase [NAD(+)] to synthesize sn-glycerol 3-phosphate. Second, the mitochondrial outer membrane enzyme glycerol-3-phosphate acyltransferase esterifies an acyl-group to the sn-1 position of sn-glycerol 3-phosphate to form 1-acyl-sn-glycerol 3-phosphate (lysophosphatidic acid or LPA). The next three steps are localized to the endoplasmic reticulum membrane. The enzyme 1-acyl-sn-glycerol-3-phosphate acyltransferase converts LPA into phosphatidic acid (1,2-diacyl-sn-glycerol 3-phosphate) by esterifying an acyl-group to the sn-2 position of the glycerol backbone. Next, magnesium-dependent phosphatidate phosphatase catalyzes the conversion of phosphatidic acid into diacylglycerol. Last, the enzyme diacylglycerol O-acyltransferase synthesizes triacylglycerol from diacylglycerol and a fatty acyl-CoA.

Proteins:
Glycerol-3-phosphate dehydrogenase [NAD(+)], cytoplasmic (Gpd1, P13707)

Metabolites:
Anteisotridecanoyl-CoA; Coenzyme A; DG(i-24:0/a-13:0/0:0); Dihydroxyacetone phosphate; Glycerol 3-phosphate; Hydrogen Ion; Isoeicosanoyl-CoA; Isotetracosanoyl-CoA; LysoPA(i-24:0/0:0); NAD; NADH; PA(i-24:0/a-13:0); Phosphate; TG(i-24:0/a-13:0/i-20:0); Water

Reactions among these elements:
1. Dihydroxyacetone phosphate + NADH => Glycerol 3-phosphate + NAD; catalyst: Glycerol-3-phosphate dehydrogenase [NAD(+)], cytoplasmic (Gpd1)
2. Isotetracosanoyl-CoA + Glycerol 3-phosphate => Coenzyme A + LysoPA(i-24:0/0:0); catalyst: Glycerol-3-phosphate acyltransferase (Gpam)
3. LysoPA(i-24:0/0:0) + Anteisotridecanoyl-CoA => Coenzyme A + PA(i-24:0/a-13:0); catalyst: 1-Acyl-sn-glycerol-3-phosphate acyltransferase (Agpat2)
4. PA(i-24:0/a-13:0) + Water => DG(i-24:0/a-13:0/0:0) + Phosphate; catalyst: Phosphatidate phosphatase (Lpin1)
5. DG(i-24:0/a-13:0/0:0) + Isoeicosanoyl-CoA => TG(i-24:0/a-13:0/i-20:0) + Coenzyme A; catalyst: Diacylglycerol O-acyltransferase

References:
PMID 3027100, PMID 3755721, PMID 3015943, PMID 1721057, PMID 16682971, PMID 16141072, PMID 9299423, PMID 14656967, PMID 15367102, PMID 11792863, PMID 11138012, PMID 9789033

Pathway: De Novo Triacylglycerol Biosynthesis TG(i-24:0/a-13:0/i-20:0) (SMP0149723)